AGORA2 Escherichia coli KTE136: Unassigned
Organism: Escherichia coli KTE136
5 reactions and 9 genes.

reaction | equation | compartment | EC | gene rule | PMID
r0318i: Propanoate:CoA ligase (AMP-forming) irreversible | ATP + H+ + Propionate -> Propinol adenylate + Diphosphate | cytosol | - | WP_000078239.1 or A1YO_RS21235 | -
r0220: Propinol Adenylate:Coa Ligase (AMP-Forming) Ec:6.2.1.17 Ec:6.2.1.1 | Propinol adenylate + CoA <-> AMP + H+ + Propanoyl-CoA | cytosol | 6.2.1.17 | A1YO_RS21235 or WP_000078239.1 | -
r0339: ATP:(R)-Glycerate 3-Phosphotransferase Ec:2.7.1.31 | ATP + D-glycerate -> 3-Phospho-D-glycerate + ADP + H+ | cytosol | 2.7.1.31 | (WP_001315307.1 or A1YO_RS17200 or WP_001299416.1) or (A1YO_RS08280 or A1YO_RS11955 or WP_000789751.1) | -
r0422: Isocitrate:NADP+ Oxidoreductase (Decarboxylating) Ec:1.1.1.42 | Isocitrate + NADP+ <-> oxalatosuccinate(3-) + H+ + NADPH | cytosol | 1.1.1.42 | A1YO_RS13995 | -
r0082: Oxalosuccinate:NADP+ Oxidoreductase (Decarboxylating) Ec:1.1.1.42 | oxalatosuccinate(3-) + H+ -> 2-Oxoglutarate + CO2 | cytosol | 1.1.1.42 | A1YO_RS13995 | -